model_cameo (sulheim/iKS1317): Amino Acid Metabolism
Organism: Streptomyces coelicolor A3(2)
5 reactions and 6 genes.
The model file names no subsystems; reactions are grouped by the subsystem or pathway that their identifiers have in BiGG, VMH, KEGG or MetaCyc, so a group may be only a fragment of its pathway.

reaction | equation | compartment | EC | gene rule | PMID
L-alanine dehydrogenase | L-Alanine + H2O + NAD+ => Pyruvate + Ammonium + NADH + H+ | cytoplasm | 1.4.1.1 | SCO1773 | -
R07399 | H2O + Pyruvate + Acetyl-CoA <=> CoA + (R)-2-Methylmalate | cytoplasm | - | SCO5529 | -
L-Glutamate 5-semialdehyde:NAD+ oxidoreductase | L-Glutamate 5-semialdehyde + H2O + NAD+ => L-Glutamate + NADH + 2 H+ | cytoplasm | 1.2.1.88, 1.5.1.12 | SCO5520 | -
ornithine transacetylase | N2-Acetyl-L-ornithine + L-Glutamate <=> Ornithine + N-Acetyl-L-glutamate | cytoplasm | 2.3.1.35 | SCO1579 | -
2-methylmaleate hydratase | H2O + 2-Methylmaleate <=> D-erythro-3-Methylmalate | cytoplasm | 4.2.1.35 | SCO5553 and SCO5554 | -